AGORA2 Clostridiaceae nov ERR2221146: Glycerophospholipid metabolism (part 1 of 2)
Organism: Clostridiaceae nov ERR2221146
181 reactions and 30 genes.

1. 1,3-propanediol dehydrogenase, reversible (13PPDHr), EC 1.1.1.202
   3-Hydroxypropanal + proton + Nicotinamide adenine dinucleotide - reduced <-> Propane-1,3-diol + Nicotinamide adenine dinucleotide  (cytosol)
   Genes: ERR2221146.contigs.RAST.CDS.1556 or ERR2221146.contigs.RAST.CDS.3723
   MetaNetX MNXR7174

2. 14-methyl-hexa-decanoyl-ACP[acyl-carrier-protein] transferase (AIHPDCOATA), EC 2.3.1.180
   14-methyl-hexa-decanoyl-ACP + Coenzyme A <-> acyl carrier protein + fa12coa,Anteiso-C17:0 CoA Anteisoheptadecanoyl-CoA  (cytosol)
   Genes: ERR2221146.contigs.RAST.CDS.3979 or ERR2221146.contigs.RAST.CDS.2023
   MetaNetX MNXR53361

3. 2-methylbutanoyl-CoA[acyl-carrier-protein] transferase (2MBCOATA), EC 2.3.1.180
   2-methylbutanoyl-CoA(4-) + acyl carrier protein <-> 2-methylbutanoyl-ACP,2-methylbutyryl-ACP + Coenzyme A  (cytosol)
   Genes: ERR2221146.contigs.RAST.CDS.3979 or ERR2221146.contigs.RAST.CDS.2023
   MetaNetX MNXR53357

4. 12-methyl-tetra-decanoyl-ACP[acyl-carrier-protein] transferase (AIPDCOATA), EC 2.3.1.180
   12-methyl-tetra-decanoyl-ACP + Coenzyme A <-> acyl carrier protein + fa4coa,Anteiso-C15:0 CoA Anteisopentadecanoyl-CoA  (cytosol)
   Genes: ERR2221146.contigs.RAST.CDS.3979 or ERR2221146.contigs.RAST.CDS.2023
   MetaNetX MNXR53360

5. 2-methylpropionyl-CoA[acyl-carrier-protein] transferase (IBCOATA), EC 2.3.1.180
   acyl carrier protein + isobutyryl-CoA(4-) <-> 2-methylpropionyl-ACP,isobutyryl-ACP + Coenzyme A  (cytosol)
   Genes: ERR2221146.contigs.RAST.CDS.3979 or ERR2221146.contigs.RAST.CDS.2023
   MetaNetX MNXR53359

6. 14-methyl-pentadecanoyl-ACP[acyl-carrier-protein] transferase (IHDCOATA), EC 2.3.1.180
   14-methyl-pentadecanoyl-ACP + Coenzyme A <-> acyl carrier protein + fa6coa,Iso-C16:0 CoA Isohexadecanoyl-CoA  (cytosol)
   Genes: ERR2221146.contigs.RAST.CDS.2023 or ERR2221146.contigs.RAST.CDS.3979
   MetaNetX MNXR53365

7. 15-methyl-hexa-decanoyl-ACP[acyl-carrier-protein] transferase (IHPDCOATA), EC 2.3.1.180
   15-methyl-hexa-decanoyl-ACP + Coenzyme A <-> acyl carrier protein + fa11coa, Iso-C17:0 CoA Isoheptadecanoyl-CoA  (cytosol)
   Genes: ERR2221146.contigs.RAST.CDS.2023 or ERR2221146.contigs.RAST.CDS.3979
   MetaNetX MNXR53363

8. 13-methyl-tetra-decanoyl-ACP[acyl-carrier-protein] transferase (IPDCOATA), EC 2.3.1.180
   13-methyl-tetra-decanoyl-ACP + Coenzyme A <-> acyl carrier protein + fa3coa,Iso-C15:0 CoA Isopentadecanoyl-CoA  (cytosol)
   Genes: ERR2221146.contigs.RAST.CDS.2023 or ERR2221146.contigs.RAST.CDS.3979
   MetaNetX MNXR53362

9. 12-methyl-tridecanoyl-ACP[acyl-carrier-protein] transferase (ITDCOATA), EC 2.3.1.180
   12-methyl-tridecanoyl-ACP + Coenzyme A <-> acyl carrier protein + fa1coa,Iso-C14:0 CoA Isotetradecanoyl-CoA  (cytosol)
   Genes: ERR2221146.contigs.RAST.CDS.3979 or ERR2221146.contigs.RAST.CDS.2023
   MetaNetX MNXR53364

10. 3-methylbutanoyl-CoA[acyl-carrier-protein] transferase (IVCOATA), EC 2.3.1.180
   acyl carrier protein + Isovaleryl-CoA <-> 3-methylbutanoyl-ACP,isovaleryl-ACP + Coenzyme A  (cytosol)
   Genes: ERR2221146.contigs.RAST.CDS.2023 or ERR2221146.contigs.RAST.CDS.3979
   MetaNetX MNXR53358

11. hexadecanoyl-ACP[acyl-carrier-protein] transferase (PMTCOATA), EC 2.3.1.180
   Coenzyme A + Palmitoyl-ACP (n-C16:0ACP) <-> acyl carrier protein + Palmitoyl-CoA (n-C16:0CoA)  (cytosol)
   Genes: ERR2221146.contigs.RAST.CDS.3979 or ERR2221146.contigs.RAST.CDS.2023
   MetaNetX MNXR78083

12. stearyl-ACP[acyl-carrier-protein] transferase (STCOATA), EC 2.3.1.180
   Coenzyme A + Octadecanoyl-ACP (n-C18:0ACP) <-> acyl carrier protein + Stearoyl-CoA (n-C18:0CoA)  (cytosol)
   Genes: ERR2221146.contigs.RAST.CDS.3979 or ERR2221146.contigs.RAST.CDS.2023
   MetaNetX MNXR53368

13. tetradecanoyl-ACP[acyl-carrier-protein] transferase (TDCOATA), EC 2.3.1.180
   Coenzyme A + Myristoyl-ACP (n-C14:0ACP) <-> acyl carrier protein + Tetradecanoyl-CoA (n-C14:0CoA)  (cytosol)
   Genes: ERR2221146.contigs.RAST.CDS.3979 or ERR2221146.contigs.RAST.CDS.2023
   MetaNetX MNXR53366

14. myristoyl-1-acylglycerol-3-phosphate O-acyltransferase (ACOAAGPAT140), EC 2.3.1.51
   1-tetradecanoyl-sn-glycerol 3-phosphate + Tetradecanoyl-CoA (n-C14:0CoA) -> Coenzyme A + 1,2-ditetradecanoyl-sn-glycerol 3-phosphate  (cytosol)
   Genes: ERR2221146.contigs.RAST.CDS.3102 or ERR2221146.contigs.RAST.CDS.898
   MetaNetX MNXR94333

15. CDP-diacylglycerol synthetase (n-C14:0) (DASYN140), EC 2.7.7.41
   CTP + proton + 1,2-ditetradecanoyl-sn-glycerol 3-phosphate -> CDP-1,2-ditetradecanoylglycerol + Diphosphate  (cytosol)
   Genes: ERR2221146.contigs.RAST.CDS.3870
   MetaNetX MNXR82152

16. Phosphatidylglycerol synthase (n-C14:0) (PGSA140), EC 2.7.8.5
   CDP-1,2-ditetradecanoylglycerol + Glycerol 3-phosphate -> CMP + proton + Phosphatidylglycerophosphate (ditetradecanoyl, n-C14:0)  (cytosol)
   Genes: ERR2221146.contigs.RAST.CDS.3840
   MetaNetX MNXR69693

17. phosphatidylglycerol phosphate phosphatase (n-C14:0) (PGPP140), EC 3.1.3.27
   Water + Phosphatidylglycerophosphate (ditetradecanoyl, n-C14:0) -> Phosphatidylglycerol (ditetradecanoyl, n-C14:0) + hydrogenphosphate  (cytosol)
   Genes: ERR2221146.contigs.RAST.CDS.3032
   MetaNetX MNXR94243

18. myristoyl-cardiolipin synthase (CLPNS140), EC 2.7.8.-
   2 Phosphatidylglycerol (ditetradecanoyl, n-C14:0) <-> cardiolipin (tetratetradecanoyl, n-C14:0) + Glycerol  (cytosol)
   Genes: ERR2221146.contigs.RAST.CDS.2947 or ERR2221146.contigs.RAST.CDS.2601
   MetaNetX MNXR94338

19. palmitoyl-cardiolipin synthase (CLPNS160), EC 2.7.8.-
   2 Phosphatidylglycerol (dihexadecanoyl, n-C16:0) <-> cardiolipin (tetrahexadecanoyl, n-C16:0) + Glycerol  (cytosol)
   Genes: ERR2221146.contigs.RAST.CDS.2947 or ERR2221146.contigs.RAST.CDS.2601
   MetaNetX MNXR80553

20. stearoyl-cardiolipin synthase (CLPNS180), EC 2.7.8.-
   2 Phosphatidylglycerol (dioctadecanoyl, n-C18:0) <-> cardiolipin (tetraoctadecanoyl, n-C18:0) + Glycerol  (cytosol)
   Genes: ERR2221146.contigs.RAST.CDS.2947 or ERR2221146.contigs.RAST.CDS.2601
   MetaNetX MNXR80555

21. anteisopentadecanoyl-cardiolipin synthase (CLPNSAI15), EC 2.7.8.-
   2 Phosphatidylglycerol (12-methyl-tetradecanoyl, anteiso-C15) <-> cardiolipin (12-methyl-tetradecanoyl, anteiso-C15) + Glycerol  (cytosol)
   Genes: ERR2221146.contigs.RAST.CDS.2947 or ERR2221146.contigs.RAST.CDS.2601
   MetaNetX MNXR80560

22. anteisoheptadecanoyl-cardiolipin synthase (CLPNSAI17), EC 2.7.8.-
   2 Phosphatidylglycerol (14-methyl-hexadecanoyl, anteiso-C17) <-> cardiolipin (14-methyl-hexadecanoyl, anteiso-C17) + Glycerol  (cytosol)
   Genes: ERR2221146.contigs.RAST.CDS.2601 or ERR2221146.contigs.RAST.CDS.2947
   MetaNetX MNXR80557

23. isotetradecanoyl-cardiolipin synthase (CLPNSI14), EC 2.7.8.-
   2 Phosphatidylglycerol (12-methyltridecanoyl, iso-C14) <-> cardiolipin (12-methyl-tridecanoyl, iso-C14) + Glycerol  (cytosol)
   Genes: ERR2221146.contigs.RAST.CDS.2947 or ERR2221146.contigs.RAST.CDS.2601
   MetaNetX MNXR80558

24. isopentadecanoyl-cardiolipin synthase (CLPNSI15), EC 2.7.8.-
   2 Phosphatidylglycerol (13-methyltetradecanoyl, iso-C15) <-> cardiolipin (13-methyl-tetradecanoyl, iso-C15) + Glycerol  (cytosol)
   Genes: ERR2221146.contigs.RAST.CDS.2947 or ERR2221146.contigs.RAST.CDS.2601
   MetaNetX MNXR80559

25. isohexadecanoyl-cardiolipin synthase (CLPNSI16), EC 2.7.8.-
   2 Phosphatidylglycerol (14-methylpentadecanoyl, iso-C16) <-> cardiolipin (14-methyl-pentadecanoyl, iso-C16) + Glycerol  (cytosol)
   Genes: ERR2221146.contigs.RAST.CDS.2601 or ERR2221146.contigs.RAST.CDS.2947
   MetaNetX MNXR80561

26. isoheptadecanoyl-cardiolipin synthase (CLPNSI17), EC 2.7.8.-
   2 Phosphatidylglycerol (15-methyl-hexadecanoyl, iso-C17) <-> cardiolipin (15-methyl-hexadecanoyl, iso-C17) + Glycerol  (cytosol)
   Genes: ERR2221146.contigs.RAST.CDS.2601 or ERR2221146.contigs.RAST.CDS.2947
   MetaNetX MNXR80556

27. Glycerol dehydrogenase (GLYCDx), EC 1.1.1.6
   Glycerol + Nicotinamide adenine dinucleotide -> glycerone + proton + Nicotinamide adenine dinucleotide - reduced  (cytosol)
   Genes: ERR2221146.contigs.RAST.CDS.1786 or ERR2221146.contigs.RAST.CDS.2465 or ERR2221146.contigs.RAST.CDS.1868 or ERR2221146.contigs.RAST.CDS.2292 or ERR2221146.contigs.RAST.CDS.1548
   MetaNetX MNXR69172

28. Glycerol Kinase (GLYK), EC 2.7.1.30
   ATP + Glycerol -> ADP + Glycerol 3-phosphate + proton  (cytosol)
   Genes: ERR2221146.contigs.RAST.CDS.2882
   Rhea 21647; KEGG R00847; MetaNetX MNXR100348

29. glycerol-3-phosphate acyltransferase (C12:0) (G3PAT120), EC 2.3.1.15
   Dodecanoyl-ACP (n-C12:0ACP) + Glycerol 3-phosphate -> 1-acyl-sn-glycerol 3-phosphate(2-) + acyl carrier protein  (cytosol)
   Genes: ERR2221146.contigs.RAST.CDS.3895 and unknown gene
   MetaNetX MNXR55513

30. 1-tetradecanoyl-sn-glycerol 3-phosphate O-acyltransferase (n-C12:0) (AGPAT120), EC 2.3.1.51
   1-acyl-sn-glycerol 3-phosphate(2-) + Dodecanoyl-ACP (n-C12:0ACP) -> acyl carrier protein + 1,2-didodecanoyl-sn-glycerol 3-phosphate  (cytosol)
   Genes: ERR2221146.contigs.RAST.CDS.898 or ERR2221146.contigs.RAST.CDS.3102
   MetaNetX MNXR68311

31. CDP-diacylglycerol synthetase (n-C12:0) (DASYN120), EC 2.7.7.41
   CTP + proton + 1,2-didodecanoyl-sn-glycerol 3-phosphate -> CDP-1,2-didodecanoylglycerol + Diphosphate  (cytosol)
   Genes: ERR2221146.contigs.RAST.CDS.3870
   MetaNetX MNXR68647

32. Phosphatidylglycerol synthase (n-C12:0) (PGSA120), EC 2.7.8.5
   CDP-1,2-didodecanoylglycerol + Glycerol 3-phosphate -> CMP + proton + Phosphatidylglycerophosphate (didodecanoyl, n-C12:0)  (cytosol)
   Genes: ERR2221146.contigs.RAST.CDS.3840
   MetaNetX MNXR69692

33. phosphatidylglycerol phosphate phosphatase (n-C14:0) (PGPP120), EC 3.1.3.27
   Water + Phosphatidylglycerophosphate (didodecanoyl, n-C12:0) -> Phosphatidylglycerol (didodecanoyl, n-C12:0) + hydrogenphosphate  (cytosol)
   Genes: ERR2221146.contigs.RAST.CDS.3032
   MetaNetX MNXR69680

34. Phosphatidylserine syntase (n-C12:0) (PSSA120), EC 2.7.8.8
   CDP-1,2-didodecanoylglycerol + L-serine -> CMP + proton + phosphatidylserine (didodecanoyl, n-C12:0)  (cytosol)
   Genes: ERR2221146.contigs.RAST.CDS.3092 or ERR2221146.contigs.RAST.CDS.4175
   MetaNetX MNXR69812

35. Phosphatidylserine decarboxylase (n-C12:0) (PSD120), EC 4.1.1.65
   proton + phosphatidylserine (didodecanoyl, n-C12:0) -> Carbon dioxide + phosphatidylethanolamine (didodecanoyl, n-C12:0)  (cytosol)
   Genes: ERR2221146.contigs.RAST.CDS.280
   MetaNetX MNXR84034

36. Lysophospholipase L1 (2-acylglycerophosphotidate, n-C12:0) (LPLIPAL1A120), EC 3.1.1.5
   1-acyl-sn-glycerol 3-phosphate(2-) + Water -> laurate + Glycerol 3-phosphate + proton  (cytosol)
   Genes: ERR2221146.contigs.RAST.CDS.3400 or ERR2221146.contigs.RAST.CDS.3197
   MetaNetX MNXR3269

37. glycerol-3-phosphate acyltransferase (C14:0) (G3PAT140), EC 2.3.1.15
   Glycerol 3-phosphate + Myristoyl-ACP (n-C14:0ACP) -> 1-tetradecanoyl-sn-glycerol 3-phosphate + acyl carrier protein  (cytosol)
   Genes: ERR2221146.contigs.RAST.CDS.3895 and unknown gene
   MetaNetX MNXR69065

38. 1-tetradecanoyl-sn-glycerol 3-phosphate O-acyltransferase (n-C14:0) (AGPAT140), EC 2.3.1.51
   1-tetradecanoyl-sn-glycerol 3-phosphate + Myristoyl-ACP (n-C14:0ACP) -> acyl carrier protein + 1,2-ditetradecanoyl-sn-glycerol 3-phosphate  (cytosol)
   Genes: ERR2221146.contigs.RAST.CDS.3102 or ERR2221146.contigs.RAST.CDS.898
   MetaNetX MNXR81582

39. Lysophospholipase L1 (2-acylglycerophosphotidate, n-C14:0) (LPLIPAL1A140), EC 3.1.1.5
   1-tetradecanoyl-sn-glycerol 3-phosphate + Water -> Glycerol 3-phosphate + proton + tetradecanoate (n-C14:0)  (cytosol)
   Genes: ERR2221146.contigs.RAST.CDS.3197 or ERR2221146.contigs.RAST.CDS.3400
   MetaNetX MNXR3270

40. glycerol-3-phosphate acyltransferase (C14:1) (G3PAT141), EC 2.3.1.15
   Glycerol 3-phosphate + cis-tetradec-7-enoyl-[acyl-carrier protein] (n-C14:1) -> 1-tetradec-7-enoyl-sn-glycerol 3-phosphate + acyl carrier protein  (cytosol)
   Genes: unknown gene and ERR2221146.contigs.RAST.CDS.3895
   MetaNetX MNXR69066

41. 1-tetradec-7-enoyl-sn-glycerol 3-phosphate O-acyltransferase (n-C14:1) (AGPAT141), EC 2.3.1.51
   1-tetradec-7-enoyl-sn-glycerol 3-phosphate + cis-tetradec-7-enoyl-[acyl-carrier protein] (n-C14:1) -> acyl carrier protein + 1,2-ditetradec-7-enoyl-sn-glycerol 3-phosphate  (cytosol)
   Genes: ERR2221146.contigs.RAST.CDS.3102 or ERR2221146.contigs.RAST.CDS.898
   MetaNetX MNXR68313

42. CDP-diacylglycerol synthetase (n-C14:1) (DASYN141), EC 2.7.7.41
   CTP + proton + 1,2-ditetradec-7-enoyl-sn-glycerol 3-phosphate -> CDP-1,2-ditetradec-7-enoylglycerol + Diphosphate  (cytosol)
   Genes: ERR2221146.contigs.RAST.CDS.3870
   MetaNetX MNXR68649

43. Phosphatidylglycerol synthase (n-C14:1) (PGSA141), EC 2.7.8.5
   CDP-1,2-ditetradec-7-enoylglycerol + Glycerol 3-phosphate -> CMP + proton + Phosphatidylglycerophosphate (ditetradec-7-enoyl, n-C14:1)  (cytosol)
   Genes: ERR2221146.contigs.RAST.CDS.3840
   MetaNetX MNXR69694

44. phosphatidylglycerol phosphate phosphatase (n-C14:1) (PGPP141), EC 3.1.3.27
   Water + Phosphatidylglycerophosphate (ditetradec-7-enoyl, n-C14:1) -> Phosphatidylglycerol (ditetradec-7-enoyl, n-C14:1) + hydrogenphosphate  (cytosol)
   Genes: ERR2221146.contigs.RAST.CDS.3032
   MetaNetX MNXR94244

45. Phosphatidylserine syntase (n-C14:1) (PSSA141), EC 2.7.8.8
   CDP-1,2-ditetradec-7-enoylglycerol + L-serine -> CMP + proton + phosphatidylserine (ditetradec-7-enoyl, n-C14:1)  (cytosol)
   Genes: ERR2221146.contigs.RAST.CDS.4175 or ERR2221146.contigs.RAST.CDS.3092
   MetaNetX MNXR69814

46. Phosphatidylserine decarboxylase (n-C14:1) (PSD141), EC 4.1.1.65
   proton + phosphatidylserine (ditetradec-7-enoyl, n-C14:1) -> Carbon dioxide + phosphatidylethanolamine (ditetradec-7-enoyl, n-C14:1)  (cytosol)
   Genes: ERR2221146.contigs.RAST.CDS.280
   MetaNetX MNXR94266

47. Lysophospholipase L1 (2-acylglycerophosphotidate, n-C14:1) (LPLIPAL1A141), EC 3.1.1.5
   1-tetradec-7-enoyl-sn-glycerol 3-phosphate + Water -> Glycerol 3-phosphate + proton + tetradecenoate (n-C14:1)  (cytosol)
   Genes: ERR2221146.contigs.RAST.CDS.3400 or ERR2221146.contigs.RAST.CDS.3197
   MetaNetX MNXR69333

48. glycerol-3-phosphate acyltransferase (C16:0) (G3PAT160), EC 2.3.1.15
   Glycerol 3-phosphate + Palmitoyl-ACP (n-C16:0ACP) -> 1-hexadecanoyl-sn-glycerol 3-phosphate + acyl carrier protein  (cytosol)
   Genes: unknown gene and ERR2221146.contigs.RAST.CDS.3895
   MetaNetX MNXR69067

49. palmitoyl-1-acylglycerol-3-phosphate O-acyltransferase (ACOAAGPAT160), EC 2.3.1.51
   1-hexadecanoyl-sn-glycerol 3-phosphate + Palmitoyl-CoA (n-C16:0CoA) -> Coenzyme A + 1,2-dihexadecanoyl-sn-glycerol 3-phosphate  (cytosol)
   Genes: ERR2221146.contigs.RAST.CDS.898 or ERR2221146.contigs.RAST.CDS.3102
   MetaNetX MNXR94332

50. CDP-diacylglycerol synthetase (n-C16:0) (DASYN160), EC 2.7.7.41
   CTP + proton + 1,2-dihexadecanoyl-sn-glycerol 3-phosphate -> CDP-1,2-dihexadecanoylglycerol + Diphosphate  (cytosol)
   Genes: ERR2221146.contigs.RAST.CDS.3870
   MetaNetX MNXR82153

51. Phosphatidylglycerol synthase (n-C16:0) (PGSA160), EC 2.7.8.5
   CDP-1,2-dihexadecanoylglycerol + Glycerol 3-phosphate -> CMP + proton + Phosphatidylglycerophosphate (dihexadecanoyl, n-C16:0)  (cytosol)
   Genes: ERR2221146.contigs.RAST.CDS.3840
   MetaNetX MNXR69695

52. phosphatidylglycerol phosphate phosphatase (n-C16:0) (PGPP160), EC 3.1.3.27
   Water + Phosphatidylglycerophosphate (dihexadecanoyl, n-C16:0) -> Phosphatidylglycerol (dihexadecanoyl, n-C16:0) + hydrogenphosphate  (cytosol)
   Genes: ERR2221146.contigs.RAST.CDS.3032
   MetaNetX MNXR69683

53. Phosphatidylserine syntase (n-C16:0) (PSSA160), EC 2.7.8.8
   CDP-1,2-dihexadecanoylglycerol + L-serine -> CMP + proton + phosphatidylserine (dihexadecanoyl, n-C16:0)  (cytosol)
   Genes: ERR2221146.contigs.RAST.CDS.4175 or ERR2221146.contigs.RAST.CDS.3092
   MetaNetX MNXR69815

54. Phosphatidylserine decarboxylase (n-C16:0) (PSD160), EC 4.1.1.65
   proton + phosphatidylserine (dihexadecanoyl, n-C16:0) -> Carbon dioxide + phosphatidylethanolamine (dihexadecanoyl, n-C16:0)  (cytosol)
   Genes: ERR2221146.contigs.RAST.CDS.280
   MetaNetX MNXR69804

55. 1-hexadecanoyl-sn-glycerol 3-phosphate O-acyltransferase (n-C16:0) (AGPAT160), EC 2.3.1.51
   1-hexadecanoyl-sn-glycerol 3-phosphate + Palmitoyl-ACP (n-C16:0ACP) -> acyl carrier protein + 1,2-dihexadecanoyl-sn-glycerol 3-phosphate  (cytosol)
   Genes: ERR2221146.contigs.RAST.CDS.898 or ERR2221146.contigs.RAST.CDS.3102
   MetaNetX MNXR81583

56. Lysophospholipase L1 (2-acylglycerophosphotidate, n-C16:0) (LPLIPAL1A160), EC 3.1.1.5
   1-hexadecanoyl-sn-glycerol 3-phosphate + Water -> Glycerol 3-phosphate + proton + Hexadecanoate (n-C16:0)  (cytosol)
   Genes: ERR2221146.contigs.RAST.CDS.3400 or ERR2221146.contigs.RAST.CDS.3197
   MetaNetX MNXR69334

57. glycerol-3-phosphate acyltransferase (C16:1) (G3PAT161), EC 2.3.1.15
   Glycerol 3-phosphate + cis-hexadec-9-enoyl-[acyl-carrier protein] (n-C16:1) -> 1-hexadec-9-enoyl-sn-glycerol 3-phosphate + acyl carrier protein  (cytosol)
   Genes: ERR2221146.contigs.RAST.CDS.3895 and unknown gene
   MetaNetX MNXR82925

58. 1-hexadec-7-enoyl-sn-glycerol 3-phosphate O-acyltransferase (n-C16:1) (AGPAT161), EC 2.3.1.51
   1-hexadec-9-enoyl-sn-glycerol 3-phosphate + cis-hexadec-9-enoyl-[acyl-carrier protein] (n-C16:1) -> acyl carrier protein + 1,2-dihexadec-9-enoyl-sn-glycerol 3-phosphate  (cytosol)
   Genes: ERR2221146.contigs.RAST.CDS.3102 or ERR2221146.contigs.RAST.CDS.898
   MetaNetX MNXR81585

59. CDP-diacylglycerol synthetase (n-C16:1) (DASYN161), EC 2.7.7.41
   CTP + proton + 1,2-dihexadec-9-enoyl-sn-glycerol 3-phosphate -> CDP-1,2-dihexadec-9-enoylglycerol + Diphosphate  (cytosol)
   Genes: ERR2221146.contigs.RAST.CDS.3870
   MetaNetX MNXR68652

60. Phosphatidylglycerol synthase (n-C16:1) (PGSA161), EC 2.7.8.5
   CDP-1,2-dihexadec-9-enoylglycerol + Glycerol 3-phosphate -> CMP + proton + Phosphatidylglycerophosphate (dihexadec-9-enoyl, n-C16:1)  (cytosol)
   Genes: ERR2221146.contigs.RAST.CDS.3840
   MetaNetX MNXR69697

61. phosphatidylglycerol phosphate phosphatase (n-C16:1) (PGPP161), EC 3.1.3.27
   Water + Phosphatidylglycerophosphate (dihexadec-9-enoyl, n-C16:1) -> Phosphatidylglycerol (dihexadec-9-enoyl, n-C16:1) + hydrogenphosphate  (cytosol)
   Genes: ERR2221146.contigs.RAST.CDS.3032
   MetaNetX MNXR69685

62. Phosphatidylserine syntase (n-C16:1) (PSSA161), EC 2.7.8.8
   CDP-1,2-dihexadec-9-enoylglycerol + L-serine -> CMP + proton + phosphatidylserine (dihexadec-9-enoyl, n-C16:1)  (cytosol)
   Genes: ERR2221146.contigs.RAST.CDS.4175 or ERR2221146.contigs.RAST.CDS.3092
   MetaNetX MNXR69816

63. Phosphatidylserine decarboxylase (n-C16:1) (PSD161), EC 4.1.1.65
   proton + phosphatidylserine (dihexadec-9-enoyl, n-C16:1) -> Carbon dioxide + phosphatidylethanolamine (dihexadec-9enoyl, n-C16:1)  (cytosol)
   Genes: ERR2221146.contigs.RAST.CDS.280
   MetaNetX MNXR84036

64. Lysophospholipase L1 (2-acylglycerophosphotidate, n-C16:1) (LPLIPAL1A161), EC 3.1.1.5
   1-hexadec-9-enoyl-sn-glycerol 3-phosphate + Water -> Glycerol 3-phosphate + proton + Hexadecenoate (n-C16:1)  (cytosol)
   Genes: ERR2221146.contigs.RAST.CDS.3400 or ERR2221146.contigs.RAST.CDS.3197
   MetaNetX MNXR80380

65. glycerol-3-phosphate acyltransferase (C18:0) (G3PAT180), EC 2.3.1.15
   Glycerol 3-phosphate + Octadecanoyl-ACP (n-C18:0ACP) -> 1-octadecanoyl-sn-glycerol 3-phosphate + acyl carrier protein  (cytosol)
   Genes: ERR2221146.contigs.RAST.CDS.3895 and unknown gene
   MetaNetX MNXR82926

66. stearoyl-1-acylglycerol-3-phosphate O-acyltransferase (ACOAAGPAT180), EC 2.3.1.51
   1-octadecanoyl-sn-glycerol 3-phosphate + Stearoyl-CoA (n-C18:0CoA) -> Coenzyme A + 1,2-dioctadecanoyl-sn-glycerol 3-phosphate  (cytosol)
   Genes: ERR2221146.contigs.RAST.CDS.898 or ERR2221146.contigs.RAST.CDS.3102
   MetaNetX MNXR94334

67. CDP-diacylglycerol synthetase (n-C18:0) (DASYN180), EC 2.7.7.41
   CTP + proton + 1,2-dioctadecanoyl-sn-glycerol 3-phosphate -> CDP-1,2-dioctadecanoylglycerol + Diphosphate  (cytosol)
   Genes: ERR2221146.contigs.RAST.CDS.3870
   MetaNetX MNXR82154

68. Phosphatidylglycerol synthase (n-C18:0) (PGSA180), EC 2.7.8.5
   CDP-1,2-dioctadecanoylglycerol + Glycerol 3-phosphate -> CMP + proton + Phosphatidylglycerophosphate (dioctadecanoyl, n-C18:0)  (cytosol)
   Genes: ERR2221146.contigs.RAST.CDS.3840
   MetaNetX MNXR69698

69. phosphatidylglycerol phosphate phosphatase (n-C18:0) (PGPP180), EC 3.1.3.27
   Water + Phosphatidylglycerophosphate (dioctadecanoyl, n-C18:0) -> Phosphatidylglycerol (dioctadecanoyl, n-C18:0) + hydrogenphosphate  (cytosol)
   Genes: ERR2221146.contigs.RAST.CDS.3032
   MetaNetX MNXR69686

70. Phosphatidylserine syntase (n-C18:0) (PSSA180), EC 2.7.8.8
   CDP-1,2-dioctadecanoylglycerol + L-serine -> CMP + proton + phosphatidylserine (dioctadecanoyl, n-C18:0)  (cytosol)
   Genes: ERR2221146.contigs.RAST.CDS.3092 or ERR2221146.contigs.RAST.CDS.4175
   MetaNetX MNXR69817

71. Phosphatidylserine decarboxylase (n-C18:0) (PSD180), EC 4.1.1.65
   proton + phosphatidylserine (dioctadecanoyl, n-C18:0) -> Carbon dioxide + phosphatidylethanolamine (dioctadecanoyl, n-C18:0)  (cytosol)
   Genes: ERR2221146.contigs.RAST.CDS.280
   MetaNetX MNXR69806

72. 1-octadecanoyl-sn-glycerol 3-phosphate O-acyltransferase (n-C18:0) (AGPAT180), EC 2.3.1.51
   1-octadecanoyl-sn-glycerol 3-phosphate + Octadecanoyl-ACP (n-C18:0ACP) -> acyl carrier protein + 1,2-dioctadecanoyl-sn-glycerol 3-phosphate  (cytosol)
   Genes: ERR2221146.contigs.RAST.CDS.898 or ERR2221146.contigs.RAST.CDS.3102
   MetaNetX MNXR81586

73. Lysophospholipase L1 (2-acylglycerophosphotidate, n-C18:0) (LPLIPAL1A180), EC 3.1.1.5
   1-octadecanoyl-sn-glycerol 3-phosphate + Water -> Glycerol 3-phosphate + proton + octadecanoate (n-C18:0)  (cytosol)
   Genes: ERR2221146.contigs.RAST.CDS.3197 or ERR2221146.contigs.RAST.CDS.3400
   MetaNetX MNXR69336

74. glycerol-3-phosphate acyltransferase (C18:1) (G3PAT181), EC 2.3.1.15
   Glycerol 3-phosphate + cis-octadec-11-enoyl-[acyl-carrier protein] (n-C18:1) -> 1-octadec-11-enoyl-sn-glycerol 3-phosphate + acyl carrier protein  (cytosol)
   Genes: ERR2221146.contigs.RAST.CDS.3895 and unknown gene
   MetaNetX MNXR82928

75. 1-octadec-7-enoyl-sn-glycerol 3-phosphate O-acyltransferase (n-C18:1) (AGPAT181), EC 2.3.1.51
   1-octadec-11-enoyl-sn-glycerol 3-phosphate + cis-octadec-11-enoyl-[acyl-carrier protein] (n-C18:1) -> acyl carrier protein + 1,2-dioctadec-11-enoyl-sn-glycerol 3-phosphate  (cytosol)
   Genes: ERR2221146.contigs.RAST.CDS.3102 or ERR2221146.contigs.RAST.CDS.898
   MetaNetX MNXR81588

76. CDP-diacylglycerol synthetase (n-C18:1) (DASYN181), EC 2.7.7.41
   CTP + proton + 1,2-dioctadec-11-enoyl-sn-glycerol 3-phosphate -> CDP-1,2-dioctadec-11-enoylglycerol + Diphosphate  (cytosol)
   Genes: ERR2221146.contigs.RAST.CDS.3870
   MetaNetX MNXR68654

77. Phosphatidylglycerol synthase (n-C18:1) (PGSA181), EC 2.7.8.5
   CDP-1,2-dioctadec-11-enoylglycerol + Glycerol 3-phosphate -> CMP + proton + Phosphatidylglycerophosphate (dioctadec-11-enoyl, n-C18:1)  (cytosol)
   Genes: ERR2221146.contigs.RAST.CDS.3840
   MetaNetX MNXR69699

78. phosphatidylglycerol phosphate phosphatase (n-C18:1) (PGPP181), EC 3.1.3.27
   Water + Phosphatidylglycerophosphate (dioctadec-11-enoyl, n-C18:1) -> Phosphatidylglycerol (dioctadec-11-enoyl, n-C18:1) + hydrogenphosphate  (cytosol)
   Genes: ERR2221146.contigs.RAST.CDS.3032
   MetaNetX MNXR69687

79. Phosphatidylserine syntase (n-C18:1) (PSSA181), EC 2.7.8.8
   CDP-1,2-dioctadec-11-enoylglycerol + L-serine -> CMP + proton + phosphatidylserine (dioctadec-11-enoyl, n-C18:1)  (cytosol)
   Genes: ERR2221146.contigs.RAST.CDS.3092 or ERR2221146.contigs.RAST.CDS.4175
   MetaNetX MNXR69818

80. Phosphatidylserine decarboxylase (n-C18:1) (PSD181), EC 4.1.1.65
   proton + phosphatidylserine (dioctadec-11-enoyl, n-C18:1) -> Carbon dioxide + phosphatidylethanolamine (dioctadec-11-enoyl, n-C18:1)  (cytosol)
   Genes: ERR2221146.contigs.RAST.CDS.280
   MetaNetX MNXR69807

81. Lysophospholipase L1 (2-acylglycerophosphotidate, n-C18:1) (LPLIPAL1A181), EC 3.1.1.5
   1-octadec-11-enoyl-sn-glycerol 3-phosphate + Water -> Glycerol 3-phosphate + proton + octadecenoate (n-C18:1)  (cytosol)
   Genes: ERR2221146.contigs.RAST.CDS.3197 or ERR2221146.contigs.RAST.CDS.3400
   MetaNetX MNXR69337

82. anteisopentadecanoyl-glycerol-3-phosphate O-acyltransferase (G3PATAI15), EC 2.3.1.15
   fa4coa,Anteiso-C15:0 CoA Anteisopentadecanoyl-CoA + Glycerol 3-phosphate + proton -> 1-anteisopentadecanoyl-sn-glycerol 3-phosphate (12-methyl-tetradecanoyl, anteiso-C15) + Coenzyme A  (cytosol)
   Genes: unknown gene and ERR2221146.contigs.RAST.CDS.3895
   MetaNetX MNXR28666

83. anteisopentadecanoyl-1-acylglycerol-3-phosphate O-acyltransferase (ACOAAGPATAI15), EC 2.3.1.51
   1-anteisopentadecanoyl-sn-glycerol 3-phosphate (12-methyl-tetradecanoyl, anteiso-C15) + fa4coa,Anteiso-C15:0 CoA Anteisopentadecanoyl-CoA -> Coenzyme A + proton + 1,2-dianteisopentadecanoyl-sn-glycerol 3-phosphate (12-methyl-tetradecanoyl, anteiso-C15)  (cytosol)
   Genes: ERR2221146.contigs.RAST.CDS.3102 or ERR2221146.contigs.RAST.CDS.898
   MetaNetX MNXR28675

84. anteisopentadecanoyl-phosphatidate cytidylyltransferase (DASYNAI15), EC 2.7.7.41
   CTP + proton + 1,2-dianteisopentadecanoyl-sn-glycerol 3-phosphate (12-methyl-tetradecanoyl, anteiso-C15) -> CDP-1,2-dianteisopentadecanoylglycerol (12-methyl-tetradecanoyl, anteiso-C15) + Diphosphate  (cytosol)
   Genes: ERR2221146.contigs.RAST.CDS.3870
   MetaNetX MNXR80505

85. anteisopentadecanoyl-CDPdiacylglycerolsn-glycerol-3-phosphate 3-phosphatidyltransferase (PGSAAI15), EC 2.7.8.5
   CDP-1,2-dianteisopentadecanoylglycerol (12-methyl-tetradecanoyl, anteiso-C15) + Glycerol 3-phosphate -> CMP + proton + Phosphatidylglycerophosphate (12-methyl-tetradecanoyl, anteiso-C15)  (cytosol)
   Genes: ERR2221146.contigs.RAST.CDS.3840
   MetaNetX MNXR28720

86. anteisopentadecanoyl-Phosphatidylglycerophosphate phosphohydrolase (PGPPAI15), EC 3.1.3.27
   Water + Phosphatidylglycerophosphate (12-methyl-tetradecanoyl, anteiso-C15) -> Phosphatidylglycerol (12-methyl-tetradecanoyl, anteiso-C15) + hydrogenphosphate  (cytosol)
   Genes: ERR2221146.contigs.RAST.CDS.3032
   MetaNetX MNXR28726

87. anteisopentadecanoyl-CDPdiacylglycerol-serine O-phosphatidyltransferase (PSSAAI15), EC 2.7.8.8
   CDP-1,2-dianteisopentadecanoylglycerol (12-methyl-tetradecanoyl, anteiso-C15) + L-serine -> CMP + proton + Phosphatidylserine (12-methyl-tetradecanoyl, anteiso-C15)  (cytosol)
   Genes: ERR2221146.contigs.RAST.CDS.4175 or ERR2221146.contigs.RAST.CDS.3092
   MetaNetX MNXR28687

88. anteisopentadecanoyl-phosphatidylserine decarboxylase (PSDAI15), EC 4.1.1.65
   proton + Phosphatidylserine (12-methyl-tetradecanoyl, anteiso-C15) -> Carbon dioxide + Phosphatidylethanolamine (12-methyl-tetradecanoyl, anteiso-C15)  (cytosol)
   Genes: ERR2221146.contigs.RAST.CDS.280
   MetaNetX MNXR28693

89. anteisoheptadecanoyl-glycerol-3-phosphate O-acyltransferase (G3PATAI17), EC 2.3.1.15
   fa12coa,Anteiso-C17:0 CoA Anteisoheptadecanoyl-CoA + Glycerol 3-phosphate -> 1-anteisoheptadecanoyl-sn-glycerol 3-phosphate (14-methyl-hexadecanoyl, anteiso-C17) + Coenzyme A  (cytosol)
   Genes: unknown gene and ERR2221146.contigs.RAST.CDS.3895
   MetaNetX MNXR28663

90. anteisoheptadecanoyl-1-acylglycerol-3-phosphate O-acyltransferase (ACOAAGPATAI17), EC 2.3.1.51
   1-anteisoheptadecanoyl-sn-glycerol 3-phosphate (14-methyl-hexadecanoyl, anteiso-C17) + fa12coa,Anteiso-C17:0 CoA Anteisoheptadecanoyl-CoA -> Coenzyme A + 1,2-dianteisoheptadecanoyl-sn-glycerol 3-phosphate (14-methyl-hexadecanoyl, anteiso-C17)  (cytosol)
   Genes: ERR2221146.contigs.RAST.CDS.3102 or ERR2221146.contigs.RAST.CDS.898
   MetaNetX MNXR28671

91. anteisoheptadecanoyl-phosphatidate cytidylyltransferase (DASYNAI17), EC 2.7.7.41
   CTP + proton + 1,2-dianteisoheptadecanoyl-sn-glycerol 3-phosphate (14-methyl-hexadecanoyl, anteiso-C17) -> CDP-1,2-dianteisoheptadecanoylglycerol (14-methyl-hexadecanoyl, anteiso-C17) + Diphosphate  (cytosol)
   Genes: ERR2221146.contigs.RAST.CDS.3870
   MetaNetX MNXR80502

92. anteisoheptadecanoyl-CDPdiacylglycerolsn-glycerol-3-phosphate 3-phosphatidyltransferase (PGSAAI17), EC 2.7.8.5
   CDP-1,2-dianteisoheptadecanoylglycerol (14-methyl-hexadecanoyl, anteiso-C17) + Glycerol 3-phosphate -> CMP + proton + Phosphatidylglycerophosphate (14-methyl-hexadecanoyl, anteiso-C17)  (cytosol)
   Genes: ERR2221146.contigs.RAST.CDS.3840
   MetaNetX MNXR28717

93. anteisoheptadecanoyl-Phosphatidylglycerophosphate phosphohydrolase (PGPPAI17), EC 3.1.3.27
   Water + Phosphatidylglycerophosphate (14-methyl-hexadecanoyl, anteiso-C17) -> Phosphatidylglycerol (14-methyl-hexadecanoyl, anteiso-C17) + hydrogenphosphate  (cytosol)
   Genes: ERR2221146.contigs.RAST.CDS.3032
   MetaNetX MNXR28723